Coenzymes and prosthetic groups in Bacillus subtilis subsp. subtilis str. 168
Subsystem of Mergem of Model Exported from COBRA Toolbox translated to bigg (mergem v1.1.0) (felipeg210303/Bacillus_GEMs_Paper), a genome-scale metabolic model of Bacillus subtilis subsp. subtilis str. 168. It holds 5 reactions and 3 genes.
The model file names no subsystems; reactions are grouped by the subsystem or pathway that their identifiers have in BiGG, VMH, KEGG or MetaCyc, so a group may be only a fragment of its pathway.

reaction | equation | compartment | EC | gene rule | PMID
Biotin synthase | Dethiobiotin + 2 Sulfur → Biotin + Hydrogen_sulfide + H | cytoplasm | 2.8.1.6 | bioB | -
1 4 dihydroxy 2 naphthoate octaprenyltransferase | 1 4 Dihydroxy 2 naphthoate + all trans Heptaprenyl diphosphate + NAD+ → 2 Demethylmenaquinone 7 + CO2 + Nicotinamide adenine dinucleotide reduced + Diphosphate | cytoplasm | - | menA | -
S adenosylmethione2 demthylmenaquinone methyltransferase menaquinone 7 | 2 Demethylmenaquinone 7 + S Adenosyl L methionine + Nicotinamide adenine dinucleotide phosphate reduced → S Adenosyl L homocysteine + Menaquinol_7 + NADP+ | cytoplasm | - | menG | -
Heme C synthase | 2 L_Cysteine + Protoheme → 3 H + Heme_C | cytoplasm | - | - | -
Heme D synthase | 2 H2O + Protoheme → 5 H + Heme_D | cytoplasm | - | - | -

Genes: menG, bioB, menA